C3M10 (sirno/niche_expansion_data): Putative Transporters
Organism: an organism or community that the file does not name
3 reactions.
The model file names no subsystems; reactions are grouped by the subsystem or pathway that their identifiers have in BiGG, VMH, KEGG or MetaCyc, so a group may be only a fragment of its pathway.

- D-Glucarate [extracellular space] + H+ [extracellular space] <-> D-Glucarate [cytosol] + H+ [cytosol]. D-glucarate transport via proton symport, reversible, no gene assigned.
- 3-hydroxycinnamic acid [extracellular space] + H+ [extracellular space] <-> 3-hydroxycinnamic acid [cytosol] + H+ [cytosol]. 3-hydroxycinnamic acid transport via proton symport, reversible, no gene assigned.
- 3-(3-hydroxy-phenyl)propionate [extracellular space] + H+ [extracellular space] <-> 3-(3-hydroxy-phenyl)propionate [cytosol] + H+ [cytosol]. 3-(3-hydroxyphenyl)propionate transport via proton symport, reversible, no gene assigned.